Lactobacillus crispatus strain UMNLC1 (Tjmoutinho/Lactobacillus): Ubiquinone and other terpenoid-quinone biosynthesis
Organism: Lactobacillus crispatus
7 reactions and 1 gene.
The model file names no subsystems; reactions are grouped by the subsystem or pathway that their identifiers have in BiGG, VMH, KEGG or MetaCyc, so a group may be only a fragment of its pathway.

reaction | equation | compartment | EC | gene rule | PMID
L-Tyrosine:2-oxoglutarate aminotransferase | 2-Oxoglutarate + L-Tyrosine <=> L-Glutamate + p-hydroxyphenylpyruvate | cytosol | 2.6.1.1, 2.6.1.5, 2.6.1.57 | 47770__SBML_DOTCSBML_DOT__peg_._954 | -
rxn03397_c | S-Adenosyl-L-methionine + 2-Octaprenyl-6-methoxy-1,4-benzoquinone => S-Adenosyl-homocysteine + H+ + 2-Octaprenyl-3-methyl-6-methoxy-1,4-benzoquinone | cytosol | 2.1.1.201 | - | -
2-Octaprenyl-3-methyl-6-methoxy-1,4-benzoquinone ,NADPH2:oxygen oxidoreductase | NADPH + O2 + H+ + 2-Octaprenyl-3-methyl-6-methoxy-1,4-benzoquinone => H2O + NADP + 2-Octaprenyl-3-methyl-5-hydroxy-6-methoxy-1,4-benzoquinone | cytosol | 1.14.13.- | - | -
3-demethylubiquinone-9 3-o-methyltransferase | S-Adenosyl-L-methionine + 2-Octaprenyl-3-methyl-5-hydroxy-6-methoxy-1,4-benzoquinone => S-Adenosyl-homocysteine + H+ + Ubiquinone-8 | cytosol | 2.1.1.64 | - | -
all-trans-octaprenyl-diphosphate:4-hydroxybenzoate 3-octaprenyltransferase | 4-Hydroxybenzoate + Farnesylfarnesylgeraniol => PPi + H+ + 3-Octaprenyl-4-hydroxybenzoate | cytosol | 2.5.1.-, 2.5.1.39 | - | -
3-octaprenyl-4-hydroxybenzoate carboxy-lyase | H+ + 3-Octaprenyl-4-hydroxybenzoate => CO2 + 2-Octaprenylphenol | cytosol | 4.1.1.- | - | -
S-adenosyl-L-methionine:3-(all-trans-octaprenyl)benzene-1,2-diol 2-O-methyltransferase | S-Adenosyl-L-methionine + 2-Octaprenyl-6-hydroxyphenol => S-Adenosyl-homocysteine + H+ + 2-Octaprenyl-6-methoxyphenol | cytosol | 2.1.1.222 | - | -